One subsystem of Path2Models BMID000000142582, a genome-scale metabolic model of Bartonella quintana RM-11: 5 reactions and 8 genes.
The model assigns no subsystems; reactions are grouped by the KEGG pathway of their KEGG reaction, so a group may be only a fragment of its pathway. Arrows are two-way because the pipeline did not curate directions.

- H(+) + NADH(2-) + (2E)-Octadecenoyl-[acp] ⇌ Octadecanoyl-[acyl-carrier protein] + NAD(+) in the intracellular. R07765 (EC 1.3.1.93), encoded by RM11_0113 or RM11_0336. KEGG R07765.
- H2O + (2E)-Octadecenoyl-[acp] ⇌ 3-Hydroxyoctadecanoyl-[acp] in the intracellular. R07764 (EC 4.2.1.134), encoded by RM11_0656. KEGG R07764.
- H(+) + 3-Oxostearoyl-[acp] + NADPH ⇌ 3-Hydroxyoctadecanoyl-[acp] + NADP(+) in the intracellular. R07763 (EC 1.1.1.100), encoded by RM11_0437. KEGG R07763.
- H(+) + 3-oxooctadecanoyl-CoA(4-) + NADPH ⇌ 3-hydroxyoctadecanoyl-CoA(4-) + NADP(+) in the intracellular. R07759 (EC 1.1.1.-, 1.1.1.211, 1.1.1.330), encoded by RM11_0437. KEGG R07759.
- CO(2) + 3-Oxostearoyl-[acp] + holo-[acyl-carrier protein] ⇌ carboxyacetyl-[acyl-carrier protein] + palmitoyl-[acyl-carrier protein] in the intracellular. R07762 (EC 2.3.1.179, 2.3.1.199, 2.3.1.41), encoded by RM11_0439 or RM11_0508 or RM11_0509 or RM11_0114. KEGG R07762.

Genes: RM11_0113, RM11_0336, RM11_0656, RM11_0439, RM11_0508, RM11_0509, RM11_0114, RM11_0437

Subsystem: Biosynthesis of unsaturated fatty acids